AGORA2 Streptococcus agalactiae LMG 15081: Nucleotide salvage pathway
Organism: Streptococcus agalactiae LMG 15081
4 reactions and 8 genes.

- Adenine + 5-Phospho-alpha-D-ribose 1-diphosphate => AMP + Diphosphate in the cytosol. Adenine Phosphoribosyltransferase (EC 2.4.2.7, 2.4.2.8), encoded by SAG0081_RS119295 or QOR44_RS06015 [WP_000365343.1].
- Guanine + 5-Phospho-alpha-D-ribose 1-diphosphate => GMP + Diphosphate in the cytosol. Guanine Phosphoribosyltransferase (EC 2.4.2.22, 2.4.2.7, 2.4.2.8), encoded by SAG0081_RS116075 or hpt [WP_000892188.1].
- Hypoxanthine + 5-Phospho-alpha-D-ribose 1-diphosphate => IMP + Diphosphate in the cytosol. Hypoxanthine Phosphoribosyltransferase (Hypoxanthine) (EC 2.4.2.8), encoded by SAG0081_RS116075 or hpt [WP_000892188.1].
- 5-Phospho-alpha-D-ribose 1-diphosphate + uracil => Diphosphate + UMP in the cytosol. uracil phosphoribosyltransferase (EC 2.4.2.9), encoded by (upp [WP_000514490.1] or SAG0081_RS113350 or SAG0081_RS112390 or QOR44_RS02145 [WP_000156042.1]) and SAG0081_RS113350.

Genes: SAG0081_RS119295, QOR44_RS06015, SAG0081_RS116075, hpt, upp, SAG0081_RS113350, SAG0081_RS112390, QOR44_RS02145